AGORA 1.03 Enterococcus saccharolyticus DSM8903: Glycolysis/gluconeogenesis
Organism: Enterococcus saccharolyticus DSM8903
26 reactions and 30 genes.

reaction | equation | compartment | EC | gene rule | PMID
ALCD2x: alcohol dehydrogenase (ethanol) | ethanol + NAD+ <=> acetaldehyde + H+ + NADH | cytosol | 1.1.1.1, 1.1.1.71 | (g.1031.peg.2418 or g.1031.peg.2855 or g.1031.peg.2616 or g.1031.peg.2912 or g.1031.peg.2192) or (g.1031.peg.2418 or g.1031.peg.2192 or g.1031.peg.2912 or g.1031.peg.2855 or g.1031.peg.2616) | -
ENO: Enolase | D-Glycerate 2-phosphate <=> H2O + Phosphoenolpyruvate | cytosol | 4.2.1.11 | g.1031.peg.1549 | -
PYK: Pyruvate Kinase | ADP + H+ + Phosphoenolpyruvate => ATP + pyruvate | cytosol | 2.7.1.40 | g.1031.peg.1180 | -
LDH_L: L-Lactate Dehydrogenase | (S)-lactate + NAD+ <=> H+ + NADH + pyruvate | cytosol | 1.1.1.27 | g.1031.peg.308 or g.1031.peg.308 | -
PDHa: pyruvate dehydrogenase (lipoamide) | H+ + lipoamide + pyruvate => S-Acetyldihydrolipoamide + CO2 | cytosol | 1.2.4.1 | - | -
PDHbr: pyruvate dehydrogenase (dihydrolipoamide) reversible | S-Acetyldihydrolipoamide + CoA <=> Acetyl-CoA + dihydrolipoamide | cytosol | 2.3.1.12, 2.3.1.168 | g.1031.peg.2760 | -
PDHc: pyruvate dehydrogenase (dihydrolipoamide dehydrogenase) | dihydrolipoamide + NAD+ => H+ + lipoamide + NADH | cytosol | - | g.1031.peg.2258 | -
PPDK: Pyruvate,phosphate dikinase. | ATP + phosphate + pyruvate => AMP + H+ + Phosphoenolpyruvate + Diphosphate | cytosol | 2.7.9.1 | g.1031.peg.1560 | -
FRUK: fructose-1-phosphate kinase | ATP + D-Fructose 1-phosphate => ADP + D-Fructose 1,6-bisphosphate + H+ | cytosol | 2.7.1.56 | (g.1031.peg.1815 and unknown gene) or g.1031.peg.277 | -
FBA: Fructose-Bisphosphate Aldolase | D-Fructose 1,6-bisphosphate <=> Dihydroxyacetone phosphate + Glyceraldehyde 3-phosphate | cytosol | 4.1.2.13 | g.1031.peg.2470 or g.1031.peg.709 | -
TPI: Triose-Phosphate Isomerase | Dihydroxyacetone phosphate <=> Glyceraldehyde 3-phosphate | cytosol | 5.3.1.1 | g.1031.peg.1269 | -
GAPD: Glyceraldehyde-3-Phosphate Dehydrogenase | Glyceraldehyde 3-phosphate + NAD+ + phosphate <=> 3-Phospho-D-glyceroyl phosphate + H+ + NADH | cytosol | 1.2.1.12, 1.2.1.59 | g.1031.peg.1994 | -
DPGM: Diphosphoglyceromutase | 3-Phospho-D-glyceroyl phosphate <=> 2,3-bisphosphonato-D-glycerate(5-) + H+ | cytosol | 5.4.2.4 | g.1031.peg.251 or g.1031.peg.1746 | -
PGK: Phosphoglycerate Kinase | 3-Phospho-D-glycerate + ATP <=> 3-Phospho-D-glyceroyl phosphate + ADP | cytosol | 2.7.2.3 | g.1031.peg.1269 | -
FBP: Fructose-Bisphosphatase | D-Fructose 1,6-bisphosphate + H2O => D-Fructose 6-phosphate + phosphate | cytosol | 3.1.3.11 | g.1031.peg.1796 | -
G6PI3: beta-D-Glucose 6-phosphate ketol-isomerase | beta-D-glucose 6-phosphate <=> D-Fructose 6-phosphate | cytosol | 5.3.1.9 | g.1031.peg.985 | -
PFK: Phosphofructokinase | ATP + D-Fructose 6-phosphate => ADP + D-Fructose 1,6-bisphosphate + H+ | cytosol | 2.7.1.11 | g.1031.peg.1106 | -
PGI: Glucose-6-Phosphate Isomerase | D-Glucose 6-phosphate <=> D-Fructose 6-phosphate | cytosol | 5.3.1.9 | g.1031.peg.985 | -
GLGC: glucose-1-phosphate adenylyltransferase | ATP + D-Glucose 1-phosphate + H+ => ADP alpha-D-glucoside(2-) + Diphosphate | cytosol | 2.7.7.27 | g.1031.peg.2041 and g.1031.peg.2405 | -
HEX1: Hexokinase (D-Glucose:ATP) | ATP + D-glucose => ADP + D-Glucose 6-phosphate + H+ | cytosol | 2.7.1.1, 2.7.1.2 | g.1031.peg.2367 | -
PGMT: Phosphoglucomutase | D-Glucose 1-phosphate <=> D-Glucose 6-phosphate | cytosol | 5.4.2.2, 5.4.2.5, 5.4.2.8 | g.1031.peg.2673 | -
HEXb: ATPD-glucose 6-phosphotransferase | ATP + beta D-glucose => ADP + beta-D-glucose 6-phosphate + H+ | cytosol | - | g.1031.peg.2367 | -
PGMT2: phosphoglucomutase | beta D-Glucose 1-phosphate <=> beta-D-glucose 6-phosphate | cytosol | - | g.1031.peg.2673 or g.1031.peg.2673 | -
PEPCK: Phosphoenolpyruvate Carboxykinase (GTP) | GTP + Oxaloacetate => CO2 + GDP + Phosphoenolpyruvate | cytosol | - | g.1031.peg.2503 or g.1031.peg.1444 | -
PFK_2: Phosphofructokinase | ATP + D-Tagatose 6-phosphate => ADP + H+ + D-Tagatose 1,6-biphosphate | cytosol | 2.7.1.11, 2.7.1.144, 2.7.1.56 | (g.1031.peg.1815 and unknown gene) or g.1031.peg.1106 or g.1031.peg.277 | -
PGM: Phosphoglycerate Mutase | D-Glycerate 2-phosphate <=> 3-Phospho-D-glycerate | cytosol | 5.4.2.1, 5.4.2.11, 5.4.2.12 | g.1031.peg.1050 or g.1031.peg.1228 | -

Genes: g.1031.peg.2418, g.1031.peg.2855, g.1031.peg.2616, g.1031.peg.2912, g.1031.peg.2192, g.1031.peg.251, g.1031.peg.1746, g.1031.peg.1549, g.1031.peg.2470, g.1031.peg.709, g.1031.peg.1796, g.1031.peg.1815, g.1031.peg.277, g.1031.peg.985, g.1031.peg.1994, g.1031.peg.2041, g.1031.peg.2405, g.1031.peg.2367, g.1031.peg.308, g.1031.peg.2760, g.1031.peg.2258, g.1031.peg.2503, g.1031.peg.1444, g.1031.peg.1106, g.1031.peg.1269, g.1031.peg.1050, g.1031.peg.1228, g.1031.peg.2673, g.1031.peg.1560, g.1031.peg.1180